Latilactobacillus_curvatus_ELA204098_testmultiplegenomes (TheMEMOLab/SalmonMicrobialGenomeAtlas_SMGA): Lipopolysaccharide biosynthesis
Organism: Latilactobacillus curvatus
29 reactions and 5 genes.

1. 3-Deoxy-D-manno-octulosonate synthase (KDOS)
   D-Arabinose + Pyruvate => 3-Deoxy-D-manno-2-octulosonate  (cytosol)

2. 3-deoxy-manno-octulosonate cytidylyltransferase (KDOCT2), EC 2.7.7.38
   CTP + 3-Deoxy-D-manno-2-octulosonate => CMP-3-deoxy-D-manno-octulosonate + Diphosphate  (cytosol)

3. 3-deoxy-D-manno-octulosonic acid transferase (CDOSKT)
   CMP-3-deoxy-D-manno-octulosonate + KDO-lipid IV(A) <=> CMP + H+ + KDO(2)-lipid IV(A)  (cytosol)

4. Endotoxin Synthesis (lauroyl transferase) (EDTXS1), EC 2.3.1.241
   Dodecanoyl-ACP (n-C12:0ACP) + KDO(2)-lipid IV(A) => acyl carrier protein + KDO(2)-lipid IV(A) with laurate  (cytosol)

5. Endotoxin Synthesis (myristoyl transferase) (EDTXS2), EC 2.3.1.243
   KDO(2)-lipid IV(A) with laurate + Myristoyl-ACP (n-C14:0ACP) => acyl carrier protein + KDO(2)-lipid (A)  (cytosol)

6. heptosyltransferase I (LPS core synthesis) (HEPT1), EC 2.4
   ADP-L-glycero-D-manno-heptose + KDO(2)-lipid (A) => ADP + H+ + heptosyl-kdo2-lipidA  (cytosol)

7. heptosyltransferase II (LPS core synthesis) (HEPT2), EC 2
   ADP-L-glycero-D-manno-heptose + heptosyl-kdo2-lipidA => ADP + H+ + heptosyl-heptosyl-kdo2-lipidA  (cytosol)

8. LPS heptose kinase I (LPS core synthesis) (HEPK1)
   ATP + heptosyl-heptosyl-kdo2-lipidA => ADP + H+ + phospho-heptosyl-heptosyl-kdo2-lipidA  (cytosol)

9. heptosyltransferase III (LPS core synthesis) (HEPT3)
   ADP-L-glycero-D-manno-heptose + phospho-heptosyl-heptosyl-kdo2-lipidA => ADP + H+ + heptosyl-phospho-heptosyl-heptosyl-kdo2-lipidA  (cytosol)

10. LPS heptose kinase II (LPS core synthesis) (HEPK2)
   ATP + heptosyl-phospho-heptosyl-heptosyl-kdo2-lipidA => ADP + H+ + phospho-heptosyl-phospho-heptosyl-heptosyl-kdo2-lipidA  (cytosol)

11. 3-deoxy-D-manno-octulosonic acid transferase III (LPS core biosynthesis) (MOAT3C)
   CMP-3-deoxy-D-manno-octulosonate + phospho-heptosyl-phospho-heptosyl-heptosyl-kdo2-lipidA => CMP + H+ + kdo-phospho-heptosyl-phospho-heptosyl-heptosyl-kdo2-lipidA  (cytosol)

12. rhamnosyltransferase I (LPS core biosynthesis) (RHAT1)
   dTDP-L-rhamnose + kdo-phospho-heptosyl-phospho-heptosyl-heptosyl-kdo2-lipidA => dTDP + H+ + inner core oligosaccharide lipid A (E coli)  (cytosol)

13. glucosyltransferase I (LPS core synthesis) (GLCTR1)
   inner core oligosaccharide lipid A (E coli) + UDPglucose => glucosyl-inner core oligosaccharide lipid A + H+ + UDP  (cytosol)

14. galactosyltransferase I (LPS core synthesis) (GALT1)
   glucosyl-inner core oligosaccharide lipid A + UDPglucose => galactosyl-glucosyl-inner core oligosaccharide lipid A + H+ + UDP  (cytosol)

15. glucosyltransferase II (LPS core synthesis) (GLCTR2)
   galactosyl-glucosyl-inner core oligosaccharide lipid A + UDPglucose => glucosyl-galactosyl-glucosyl-inner core oligosaccharide lipid A + H+ + UDP  (cytosol)

16. glucosyltransferase III (LPS core synthesis) (GLCTR3)
   glucosyl-galactosyl-glucosyl-inner core oligosaccharide lipid A + UDPglucose => glucosyl-glucosyl-galactosyl-glucosyl-inner core oligosaccharide lipid A + H+ + UDP  (cytosol)

17. heptosyltransferase IV (LPS core synthesis) (HEPT4), EC 2.4.1.56
   ADP-L-glycero-D-manno-heptose + glucosyl-glucosyl-galactosyl-glucosyl-inner core oligosaccharide lipid A => ADP + core oligosaccharide lipid A + H+  (cytosol)

18. 3-deoxy-D-manno-octulosonic acid transferase (MOAT), EC 2.4.99.12
   CMP-3-deoxy-D-manno-octulosonate + 2,3,23-Tetrakis(beta-hydroxymyristoyl)-D-glucosaminyl-1,6-beta-D-glucosamine 1,4-bisphosphate => CMP + H+ + KDO-lipid IV(A)  (cytosol)

19. sedoheptulose 7-phosphate isomerase (reversible) (S7PIr)
   Sedoheptulose 7-phosphate <=> D-Glycero-D-manno-heptose 7-phosphate  (cytosol)

20. D-glycero-D-manno-heptose 7-phosphate kinase (GMHEPK)
   ATP + D-Glycero-D-manno-heptose 7-phosphate => ADP + D-Glycero-D-manno-heptose 1,7-bisphosphate + H+  (cytosol)

21. D-glycero-D-manno-heptose 1,7-bisphosphate phosphatase (GMHEPPA)
   D-Glycero-D-manno-heptose 1,7-bisphosphate + H2O => D-Glycero-D-manno-heptose 1-phosphate + phosphate  (cytosol)

22. D-glycero-D-manno-hepose 1-phosphate adenyltransferase (GMHEPAT), EC 2.7.7.70
   ATP + D-Glycero-D-manno-heptose 1-phosphate + H+ => ADP-D-glycero-D-manno-heptose + Diphosphate  (cytosol)

23. ADP-D-glycero-D-manno-heptose epimerase (AGMHE), EC 5.1.3.20
   ADP-D-glycero-D-manno-heptose => ADP-L-glycero-D-manno-heptose  (cytosol)

24. dTDP-4-dehydrorhamnose reductase, reversible (TDPDRRr)
   dTDP-4-dehydro-6-deoxy-L-mannose(2-) + H+ + NADPH <=> dTDP-L-rhamnose + NADP+  (cytosol)
   Genes: Latilactobacillus_curvatus_ELA204098__testmultiplegenomes.RAST.CDS.1885 or Latilactobacillus_curvatus_ELA204098__testmultiplegenomes.RAST.CDS.1077 or Latilactobacillus_curvatus_ELA204098__testmultiplegenomes.RAST.CDS.1942 or Latilactobacillus_curvatus_ELA204098__testmultiplegenomes.RAST.CDS.24 or Latilactobacillus_curvatus_ELA204098__testmultiplegenomes.RAST.CDS.1556

25. UDP-3-O-acetylglucosamine deacetylase (UHGADA), EC 3.5.1.108
   H2O + UDP-3-O-(3-hydroxytetradecanoyl)-N-acetylglucosamine => Acetate + UDP-3-O-(3-hydroxytetradecanoyl)-D-glucosamine  (cytosol)

26. UDP-3-O-(3-hydroxymyristoyl)glucosamine acyltransferase (U23GAAT), EC 2.3.1.191
   (R)-3-Hydroxytetradecanoyl-[acyl-carrier protein] + UDP-3-O-(3-hydroxytetradecanoyl)-D-glucosamine => acyl carrier protein + H+ + UDP-2,3-bis(3-hydroxytetradecanoyl)glucosamine  (cytosol)

27. Lipid A disaccaride synthase (LPADSS), EC 2.4.1.182
   2,3-Bis(3-hydroxytetradecanoyl)-beta-D-glucosaminyl 1-phosphate + UDP-2,3-bis(3-hydroxytetradecanoyl)glucosamine => H+ + Lipid A Disaccharide + UDP  (cytosol)

28. Tetraacyldisaccharide 4kinase (TDSK), EC 2.7.1.130
   ATP + Lipid A Disaccharide => ADP + H+ + 2,3,23-Tetrakis(beta-hydroxymyristoyl)-D-glucosaminyl-1,6-beta-D-glucosamine 1,4-bisphosphate  (cytosol)

29. UDP-sugar hydrolase (USHD), EC 3.6.1.54
   H2O + UDP-2,3-bis(3-hydroxytetradecanoyl)glucosamine => 2 H+ + 2,3-Bis(3-hydroxytetradecanoyl)-beta-D-glucosaminyl 1-phosphate + UMP  (cytosol)